Pathway: Microbial metabolism in diverse environments - Desertifilum tharense
KEGG pathway dtb01120
Organism: Desertifilum tharense (Prokaryotes > Bacteria > Cyanobacteriota > Desertifilum)
Derived from the reference map by orthology, which does not show that the pathway is active here.
Only part of this genome's gene assignments is listed here.
Class: Pathway map

[Pentose phosphate pathway, oxidative phase, glucose-6P => ribulose-5P (module M00006, partly present)]
1) beta-D-Glucose 6-phosphate <=> D-Glucono-1,5-lactone 6-phosphate. Reaction R02736 or R10907.
2) D-Glucono-1,5-lactone 6-phosphate <=> 6-Phospho-D-gluconate. Reaction R02035.
3) 6-Phospho-D-gluconate <=> D-Ribulose 5-phosphate. 6-Phospho-D-gluconate + NADP+ <=> D-Ribulose 5-phosphate + CO2 + NADPH + H+ (R01528, EC 1.1.1.44). Catalysed by 6-phosphogluconate dehydrogenase: gnd (BH720_007580). Alternatively: 6-Phospho-D-gluconate + NAD+ <=> D-Ribulose 5-phosphate + CO2 + NADH + H+ (R10221, EC 1.1.1.343). Catalysed by 6-phosphogluconate dehydrogenase: gnd.

[Further reactions]
  Acetyl-CoA <=> Malonyl-CoA. ATP + Acetyl-CoA + HCO3- <=> ADP + Orthophosphate + Malonyl-CoA (R00742, EC 6.4.1.2). Catalysed by acetyl-CoA carboxylase, biotin carboxylase subunit: accC (BH720_019020).
  Isocitrate <=> cis-Aconitate. Isocitrate <=> cis-Aconitate + H2O (R01900, EC 4.2.1.3). Catalysed by aconitate hydratase 2 / 2-methylisocitrate dehydratase: acnB (BH720_021700).
  cis-Aconitate <=> Citrate. Citrate <=> cis-Aconitate + H2O (R01325, EC 4.2.1.3). Catalysed by aconitate hydratase 2 / 2-methylisocitrate dehydratase: acnB.
  CO2 + D-Ribulose 1,5-bisphosphate <=> 3-Phospho-D-glycerate. D-Ribulose 1,5-bisphosphate + CO2 + H2O <=> 2 3-Phospho-D-glycerate (R00024, EC 4.1.1.39). Catalysed by ribulose-bisphosphate carboxylase large chain: BH720_036480.
  3-Phospho-D-glyceroyl phosphate <=> D-Glyceraldehyde 3-phosphate. D-Glyceraldehyde 3-phosphate + Orthophosphate + NAD+ <=> 3-Phospho-D-glyceroyl phosphate + NADH + H+ (R01061, EC 1.2.1.59). Catalysed by glyceraldehyde-3-phosphate dehydrogenase (NAD(P)+) (phosphorylating): BH720_000845.
  3-Phospho-D-glyceroyl phosphate <=> D-Glyceraldehyde 3-phosphate. D-Glyceraldehyde 3-phosphate + Orthophosphate + NADP+ <=> 3-Phospho-D-glyceroyl phosphate + NADPH + H+ (R01063, EC 1.2.1.59). Catalysed by glyceraldehyde-3-phosphate dehydrogenase (NAD(P)+) (phosphorylating): BH720_000845.
  D-Glyceraldehyde 3-phosphate <=> Glycerone phosphate (R01015, EC 5.3.1.1). Catalysed by triosephosphate isomerase (TIM): tpiA (BH720_006555).
  D-Glyceraldehyde 3-phosphate + Glycerone phosphate <=> D-Fructose 1,6-bisphosphate. D-Fructose 1,6-bisphosphate <=> Glycerone phosphate + D-Glyceraldehyde 3-phosphate (R01068, EC 4.1.2.13). Catalysed by fructose-bisphosphate aldolase, class II: fba (BH720_028195).
  D-Erythrose 4-phosphate + Glycerone phosphate <=> Sedoheptulose 1,7-bisphosphate. Sedoheptulose 1,7-bisphosphate <=> Glycerone phosphate + D-Erythrose 4-phosphate (R01829, EC 4.1.2.13). Catalysed by fructose-bisphosphate aldolase, class II: fba.
  D-Erythrose 4-phosphate + D-Fructose 6-phosphate <=> Sedoheptulose 7-phosphate + D-Glyceraldehyde 3-phosphate. Sedoheptulose 7-phosphate + D-Glyceraldehyde 3-phosphate <=> D-Erythrose 4-phosphate + D-Fructose 6-phosphate (R08575, EC 2.2.1.2). Catalysed by transaldolase: tal (BH720_021430).
  Coenzyme M 7-mercaptoheptanoylthreonine-phosphate heterodisulfide <=> Coenzyme B + Coenzyme M. Coenzyme B + Coenzyme M + 2 Oxidized ferredoxin <=> Coenzyme M 7-mercaptoheptanoylthreonine-phosphate heterodisulfide + 2 Reduced ferredoxin + 2 H+ (R11931, EC 1.8.7.3). Catalysed by heterodisulfide reductase subunit B2: BH720_005350; heterodisulfide reductase subunit C2: BH720_005355.
  Coenzyme M 7-mercaptoheptanoylthreonine-phosphate heterodisulfide <=> Coenzyme B + Coenzyme M. Coenzyme B + Coenzyme M + 2 Coenzyme F420 + 2 Reduced ferredoxin + 2 H+ <=> Coenzyme M 7-mercaptoheptanoylthreonine-phosphate heterodisulfide + 2 Reduced coenzyme F420 + 2 Oxidized ferredoxin (R11928, EC 1.8.98.4). Catalysed by heterodisulfide reductase subunit B2: BH720_005350; heterodisulfide reductase subunit C2: BH720_005355.
  Coenzyme M 7-mercaptoheptanoylthreonine-phosphate heterodisulfide <=> Coenzyme B + Coenzyme M. Coenzyme B + Coenzyme M + 2 Reduced ferredoxin + 2 H+ <=> Coenzyme M 7-mercaptoheptanoylthreonine-phosphate heterodisulfide + 2 Oxidized ferredoxin + 2 Hydrogen (R11943, EC 1.8.98.5). Catalysed by heterodisulfide reductase subunit B2: BH720_005350; heterodisulfide reductase subunit C2: BH720_005355.
  Coenzyme M 7-mercaptoheptanoylthreonine-phosphate heterodisulfide <=> Coenzyme B + Coenzyme M. Coenzyme B + Coenzyme M + 2 Reduced ferredoxin + 2 CO2 + 2 H+ <=> Coenzyme M 7-mercaptoheptanoylthreonine-phosphate heterodisulfide + 2 Oxidized ferredoxin + 2 Formate (R11944, EC 1.8.98.6). Catalysed by heterodisulfide reductase subunit B2: BH720_005350; heterodisulfide reductase subunit C2: BH720_005355.
  Acetate <=> Acetyl-CoA. ATP + Acetate + CoA <=> AMP + Diphosphate + Acetyl-CoA (R00235, EC 6.2.1.1). Catalysed by acetyl-CoA synthetase: acs (BH720_014105).
  3'-Phosphoadenylyl sulfate <=> Sulfite. Thioredoxin + 3'-Phosphoadenylyl sulfate <=> Thioredoxin disulfide + Sulfite + Adenosine 3',5'-bisphosphate (R02021, EC 1.8.4.8). Catalysed by phosphoadenosine phosphosulfate reductase: cysH (BH720_033540).
  (Z)-But-2-ene-1,2,3-tricarboxylate <=> (2S,3R)-3-Hydroxybutane-1,2,3-tricarboxylate. (2S,3R)-3-Hydroxybutane-1,2,3-tricarboxylate <=> (Z)-But-2-ene-1,2,3-tricarboxylate + H2O (R04425, EC 4.2.1.99). Catalysed by aconitate hydratase 2 / 2-methylisocitrate dehydratase: acnB.
  Acetylene <=> Ethylene. Acetylene + Reduced ferredoxin + 2 H+ + ATP + H2O <=> Ethylene + Oxidized ferredoxin + ADP + Orthophosphate (R05496, EC 1.18.6.1). Catalysed by nitrogenase iron protein NifH: nifH (BH720_008840).
  Pyruvate <=> Acetyl-CoA. Pyruvate + CoA + NAD+ <=> Acetyl-CoA + CO2 + NADH + H+ (R00209, EC 1.2.1.104). Catalysed by pyruvate dehydrogenase E1 component subunit beta: BH720_018700.
  L-Glutamate <=> L-Glutamyl-tRNA(Glu). tRNA(Glu) + L-Glutamate + ATP <=> L-Glutamyl-tRNA(Glu) + Diphosphate + AMP (R05578, EC 6.1.1.17). Catalysed by glutamyl-tRNA synthetase: gltX (BH720_024740).
  Glycerone phosphate <=> Methylglyoxal. Glycerone phosphate <=> Methylglyoxal + Orthophosphate (R01016, EC 4.2.3.3). Catalysed by methylglyoxal synthase: mgsA (BH720_027135).
  L-Aspartate 4-semialdehyde <=> (2S,4S)-4-Hydroxy-2,3,4,5-tetrahydrodipicolinate. L-Aspartate 4-semialdehyde + Pyruvate <=> (2S,4S)-4-Hydroxy-2,3,4,5-tetrahydrodipicolinate + H2O (R10147, EC 4.3.3.7). Catalysed by 4-hydroxy-tetrahydrodipicolinate synthase: dapA (BH720_026605).
  5-Hydroxyisourate <=> 5-Hydroxy-2-oxo-4-ureido-2,5-dihydro-1H-imidazole-5-carboxylate. 5-Hydroxyisourate + H2O <=> 5-Hydroxy-2-oxo-4-ureido-2,5-dihydro-1H-imidazole-5-carboxylate (R06601, EC 3.5.2.17). Catalysed by 5-hydroxyisourate hydrolase: uraH (BH720_013310).
  Urea <=> HCO3- + Ammonia. Urea + 2 H2O <=> HCO3- + 2 Ammonia (R13420, EC 3.5.1.5). Catalysed by urease subunit alpha: ureC (BH720_005030).
  Ammonia <=> L-Glutamine. ATP + L-Glutamate + Ammonia <=> ADP + Orthophosphate + L-Glutamine (R00253, EC 6.3.1.2). Catalysed by glutamine synthetase: glnA (BH720_004205).
  Urate <=> 5-Hydroxyisourate. Urate + NADH + H+ + Oxygen <=> 5-Hydroxyisourate + NAD+ + H2O (R09514, EC 1.14.13.113). Catalysed by FAD-dependent urate hydroxylase: hpxO (BH720_030725).
  Nitrogen <=> Ammonia. 16 ATP + Nitrogen + 8 Reduced ferredoxin + 8 H+ + 16 H2O <=> 16 Orthophosphate + 16 ADP + 8 Oxidized ferredoxin + 2 Ammonia + Hydrogen (R05185, EC 1.18.6.1). Catalysed by nitrogenase iron protein NifH: nifH.
  D-Fructose 1-phosphate <=> Glycerone phosphate. D-Fructose 1-phosphate <=> Glycerone phosphate + D-Glyceraldehyde (R02568, EC 4.1.2.13). Catalysed by fructose-bisphosphate aldolase, class II: fba.
  O-Phospho-L-homoserine <=> L-Threonine. O-Phospho-L-homoserine + H2O <=> L-Threonine + Orthophosphate (R01466, EC 4.2.3.1). Catalysed by threonine synthase: thrC (BH720_016600).
  LL-2,6-Diaminoheptanedioate <=> meso-2,6-Diaminoheptanedioate (R02735, EC 5.1.1.7). Catalysed by diaminopimelate epimerase: dapF (BH720_023930).
  2,3,4,5-Tetrahydrodipicolinate <=> (2S,4S)-4-Hydroxy-2,3,4,5-tetrahydrodipicolinate. 2,3,4,5-Tetrahydrodipicolinate + NAD+ + H2O <=> (2S,4S)-4-Hydroxy-2,3,4,5-tetrahydrodipicolinate + NADH + H+ (R04198, EC 1.17.1.8). Catalysed by 4-hydroxy-tetrahydrodipicolinate reductase: dapB (BH720_021775).
  2,3,4,5-Tetrahydrodipicolinate <=> (2S,4S)-4-Hydroxy-2,3,4,5-tetrahydrodipicolinate. 2,3,4,5-Tetrahydrodipicolinate + NADP+ + H2O <=> (2S,4S)-4-Hydroxy-2,3,4,5-tetrahydrodipicolinate + NADPH + H+ (R04199, EC 1.17.1.8). Catalysed by 4-hydroxy-tetrahydrodipicolinate reductase: dapB.
  Methanesulfonic acid <=> Sulfite. Methanesulfonic acid + Reduced FMN + Oxygen <=> FMN + Sulfite + H2O + Formaldehyde (R10206, EC 1.14.14.34, 1.14.14.5). Catalysed by FMN reductase: ssuE (BH720_010135).
